BbigeminaBOND (maureencarey/paradigm): Alternate Carbon Metabolism
Organism: an organism or community that the file does not name
21 reactions and 19 genes.
The model file names no subsystems; reactions are grouped by the subsystem or pathway that their identifiers have in BiGG, VMH, KEGG or MetaCyc, so a group may be only a fragment of its pathway.

- ATP + CoA + Propionate (n-C3:0) → ADP + Phosphate + Propanoyl-CoA in the cytosol. Acetate-CoA ligase (ADP-forming) (EC 6.2.1.13), encoded by BBBOND_0203850-t26_1-p1.
- H2O + Oxaloacetate + Propanoyl-CoA → 2-Methylcitrate + CoA + H+ in the cytosol. 2-methylcitrate synthase (EC 2.3.3.5), encoded by BBBOND_0103300-t26_1-p1.
- H+ + NADH + O2 + Phenylpropanoate → Cis-3-(3-carboxyethyl)-3,5-cyclohexadiene-1,2-diol + NAD+ in the cytosol. Phenylpropanoate Dioxygenase (EC 1.14.12.19), encoded by BBBOND_0303030-t26_1-p1.
- ATP + D-Ribose → ADP + H+ + Alpha-D-Ribose 5-phosphate in the cytosol. Ribokinase (EC 2.7.1.15), encoded by BBBOND_0100450-t26_1-p1 or BBBOND_0100470-t26_1-p1 or BBBOND_0100480-t26_1-p1.
- ATP + Deoxyribose → 2-Deoxy-D-ribose 5-phosphate + ADP + H+ in the cytosol. Deoxyribokinase (EC 2.7.1.15), encoded by BBBOND_0100450-t26_1-p1 or BBBOND_0100470-t26_1-p1 or BBBOND_0100480-t26_1-p1.
- D Arabinose → D-Ribulose in the cytosol. L-fucose isomerase (EC 5.3.1.3), encoded by BBBOND_0402260-t26_1-p1.
- 3-(3-hydroxy-phenyl)propionate + H+ + NADH + O2 → 3-(2,3-Dihydroxyphenyl)propanoate + H2O + NAD+ in the cytosol. 3-(3-hydroxy-phenyl)propionate hydroxylase (EC 1.14.13.127), encoded by BBBOND_0300750-t26_1-p1.
- ATP + D-Fructose → ADP + D-Fructose 6-phosphate + H+ in the cytosol. Hexokinase (D-fructose:ATP) (EC 2.7.1.4, 2.7.1.1), encoded by BBBOND_0100450-t26_1-p1 or BBBOND_0100530-t26_1-p1 or BBBOND_0300340-t26_1-p1.
- Cis-2-Methylaconitate + H2O → Methylisocitrate in the cytosol. 2-methylisocitrate dehydratase (EC 4.2.1.99), encoded by BBBOND_0404160-t26_1-p1.
- ATP + D-Tagatose 6-phosphate → ADP + H+ + D-Tagatose 1,6-biphosphate in the cytosol. Phosphofructokinase (EC 2.7.1.56, 2.7.1.11, 2.7.1.144), encoded by BBBOND_0103960-t26_1-p1.
- D-Glucose 6-phosphate + UDPglucose → H+ + Alpha,alpha'-Trehalose 6-phosphate + UDP in the cytosol. Alpha,alpha-trehalose-phosphate synthase (UDP-forming) (EC 2.4.1.15), encoded by (BBBOND_0212170-t26_1-p1 and BBBOND_0212170-t26_1-p1) or BBBOND_0212170-t26_1-p1.
- H2O + Alpha,alpha'-Trehalose 6-phosphate → Phosphate + Trehalose in the cytosol. Trehalose-phosphatase (EC 3.1.3.12), encoded by (BBBOND_0212170-t26_1-p1 and BBBOND_0212170-t26_1-p1) or BBBOND_0212170-t26_1-p1.
- Trans-Cinnamate + H+ + NADH + O2 → Cis-3-(3-carboxyethenyl)-3,5-cyclohexadiene-1,2-diol + NAD+ in the cytosol. Cinnamate dioxygenase (EC 1.14.12.19), encoded by BBBOND_0303030-t26_1-p1.
- ATP + Glycerol → ADP + Glycerol 3-phosphate + H+ in the cytosol. Glycerol kinase (EC 2.7.1.30), encoded by BBBOND_0402030-t26_1-p1.
- Glycerol 3-phosphate + NADP+ → Dihydroxyacetone phosphate + H+ + NADPH in the cytosol. Glycerol-3-phosphate dehydrogenase (NADP) (EC 1.1.1.94), encoded by BBBOND_0210590-t26_1-p1.
- ATP + D-Mannose → ADP + H+ + D-Mannose 6-phosphate in the cytosol. Hexokinase (D-mannose:ATP) (EC 2.7.1.7, 2.7.1.1), encoded by BBBOND_0300340-t26_1-p1.
- D-Mannose 6-phosphate → D-Fructose 6-phosphate in the cytosol. Mannose-6-phosphate isomerase (EC 5.3.1.8), encoded by BBBOND_0313400-t26_1-p1.
- 3-hydroxycinnamic acid + H+ + NADH + O2 → 2,3-dihydroxicinnamic acid + H2O + NAD+ in the cytosol. 3-hydroxycinnamate hydroxylase (EC 1.14.13.127), encoded by BBBOND_0300750-t26_1-p1.
- D-tartrate → H2O + Oxaloacetate in the cytosol. D(-)-tartrate dehydratase (EC 4.2.1.81), encoded by BBBOND_0206380-t26_1-p1.
- D-Mannose 1-phosphate → D-Mannose 6-phosphate in the cytosol. Phosphomannomutase (EC 5.4.2.8), encoded by BBBOND_0103440-t26_1-p1 or BBBOND_0107365-t26_1-p1.
- Acetaldehyde + Ferredoxin (oxidized form 4:2) + H2O → Acetate + Ferredoxin (reduced form 4:2) + 3 H+ in the cytosol. Acetaldehyde:ferredoxin oxidoreductase, no gene assigned.

Genes: BBBOND_0203850-t26_1-p1, BBBOND_0303030-t26_1-p1, BBBOND_0100450-t26_1-p1, BBBOND_0100470-t26_1-p1, BBBOND_0100480-t26_1-p1, BBBOND_0402260-t26_1-p1, BBBOND_0300750-t26_1-p1, BBBOND_0210590-t26_1-p1, BBBOND_0100530-t26_1-p1, BBBOND_0300340-t26_1-p1, BBBOND_0313400-t26_1-p1, BBBOND_0103300-t26_1-p1, BBBOND_0404160-t26_1-p1, BBBOND_0103960-t26_1-p1, BBBOND_0212170-t26_1-p1, BBBOND_0402030-t26_1-p1, BBBOND_0206380-t26_1-p1, BBBOND_0103440-t26_1-p1, BBBOND_0107365-t26_1-p1